Pathway: 2-Oxocarboxylic acid metabolism - Pseudomonas rhizosphaerae
KEGG pathway prh01210
Organism: Pseudomonas rhizosphaerae (Prokaryotes > Bacteria > other Gammaproteobacteria > Pseudomonas)
Genes are placed on KEGG's reference pathway by orthology. The organism may not use every step.
Class: Pathway map

## Valine/isoleucine biosynthesis, pyruvate => valine / 2-oxobutanoate => isoleucine (module M00019, complete in this genome)
1. Pyruvate => (S)-2-Acetolactate. (S)-2-Acetolactate + CO2 <=> 2 Pyruvate (R00226, EC 2.2.1.6). Catalysed by acetolactate synthase I/II/III large subunit: LT40_12255, LT40_12995; acetolactate synthase I/III small subunit: ilvH (LT40_12990).
2. (S)-2-Acetolactate <=> 3-Hydroxy-3-methyl-2-oxobutanoic acid (R05071, EC 1.1.1.86). Catalysed by ketol-acid reductoisomerase: LT40_12985.
3. 3-Hydroxy-3-methyl-2-oxobutanoic acid => (R)-2,3-Dihydroxy-3-methylbutanoate. (R)-2,3-Dihydroxy-3-methylbutanoate + NADP+ <=> 3-Hydroxy-3-methyl-2-oxobutanoic acid + NADPH + H+ (R04440, EC 1.1.1.86). Catalysed by ketol-acid reductoisomerase: LT40_12985.
* Alternative to steps 2-3: (S)-2-Acetolactate => (R)-2,3-Dihydroxy-3-methylbutanoate. (R)-2,3-Dihydroxy-3-methylbutanoate + NADP+ <=> (S)-2-Acetolactate + NADPH + H+ (R04439, EC 1.1.1.86). Catalysed by ketol-acid reductoisomerase: LT40_12985.
4. (R)-2,3-Dihydroxy-3-methylbutanoate => 3-Methyl-2-oxobutanoic acid. (R)-2,3-Dihydroxy-3-methylbutanoate <=> 3-Methyl-2-oxobutanoic acid + H2O (R04441, EC 4.2.1.9). Catalysed by dihydroxy-acid dehydratase: LT40_14995.
5. 3-Methyl-2-oxobutanoic acid <=> L-Valine. L-Valine + 2-Oxoglutarate <=> 3-Methyl-2-oxobutanoic acid + L-Glutamate (R01214, EC 2.6.1.42). Catalysed by branched-chain amino acid aminotransferase: LT40_09770.
6. New starting compound: 2-Oxobutanoate => (S)-2-Aceto-2-hydroxybutanoate. Pyruvate + 2-Oxobutanoate <=> (S)-2-Aceto-2-hydroxybutanoate + CO2 (R08648, EC 2.2.1.6). Catalysed by acetolactate synthase I/II/III large subunit: LT40_12255, LT40_12995; acetolactate synthase I/III small subunit: ilvH.
7. (S)-2-Aceto-2-hydroxybutanoate <=> (R)-3-Hydroxy-3-methyl-2-oxopentanoate (R05069, EC 1.1.1.86). Catalysed by ketol-acid reductoisomerase: LT40_12985.
8. (R)-3-Hydroxy-3-methyl-2-oxopentanoate => (R)-2,3-Dihydroxy-3-methylpentanoate. (R)-2,3-Dihydroxy-3-methylpentanoate + NADP+ <=> (R)-3-Hydroxy-3-methyl-2-oxopentanoate + NADPH + H+ (R05068, EC 1.1.1.86). Catalysed by ketol-acid reductoisomerase: LT40_12985.
9. (R)-2,3-Dihydroxy-3-methylpentanoate => (S)-3-Methyl-2-oxopentanoic acid. (R)-2,3-Dihydroxy-3-methylpentanoate <=> (S)-3-Methyl-2-oxopentanoic acid + H2O (R05070, EC 4.2.1.9). Catalysed by dihydroxy-acid dehydratase: LT40_14995.
10. (S)-3-Methyl-2-oxopentanoic acid <=> L-Isoleucine. L-Isoleucine + 2-Oxoglutarate <=> (S)-3-Methyl-2-oxopentanoic acid + L-Glutamate (R02199, EC 2.6.1.42). Catalysed by branched-chain amino acid aminotransferase: LT40_09770.

## Citrate cycle, first carbon oxidation, oxaloacetate => 2-oxoglutarate (module M00010, complete in this genome)
1. Oxaloacetate + Acetyl-CoA => Citrate. Citrate + CoA <=> Acetyl-CoA + H2O + Oxaloacetate (R00351, EC 2.3.3.1, 2.3.3.5). Catalysed by citrate synthase: gltA (LT40_12850); 2-methylcitrate synthase: LT40_11425.
2. Citrate => Isocitrate. Citrate <=> cis-Aconitate + H2O (R01325, EC 4.2.1.3). Catalysed by aconitate hydratase 2 / 2-methylisocitrate dehydratase: LT40_06085; aconitate hydratase A / 2-methylisocitrate dehydratase: LT40_06910. Then: Isocitrate <=> cis-Aconitate + H2O (R01900, EC 4.2.1.3). Catalysed by aconitate hydratase 2 / 2-methylisocitrate dehydratase: LT40_06085; aconitate hydratase A / 2-methylisocitrate dehydratase: LT40_06910. Alternatively: Citrate <=> Isocitrate (R01324, EC 4.2.1.3). Catalysed by aconitate hydratase 2 / 2-methylisocitrate dehydratase: LT40_06085; aconitate hydratase A / 2-methylisocitrate dehydratase: LT40_06910.
3. Isocitrate => 2-Oxoglutarate. Isocitrate + NADP+ <=> Oxalosuccinate + NADPH + H+ (R01899, EC 1.1.1.42). Catalysed by isocitrate dehydrogenase: LT40_11535. Then: Oxalosuccinate <=> 2-Oxoglutarate + CO2 (R00268, EC 1.1.1.42). Catalysed by isocitrate dehydrogenase: LT40_11535. Alternatively: Isocitrate + NADP+ <=> 2-Oxoglutarate + CO2 + NADPH + H+ (R00267, EC 1.1.1.42). Catalysed by isocitrate dehydrogenase: LT40_11535.

## Ornithine biosynthesis, glutamate => ornithine (module M00028, complete in this genome)
1. L-Glutamate => N-Acetyl-L-glutamate. Acetyl-CoA + L-Glutamate <=> CoA + N-Acetyl-L-glutamate (R00259, EC 2.3.1.1). Catalysed by glutamate N-acetyltransferase / amino-acid N-acetyltransferase: argJ (LT40_04145); amino-acid N-acetyltransferase: LT40_17440.
2. N-Acetyl-L-glutamate => N-Acetyl-L-glutamate 5-phosphate. ATP + N-Acetyl-L-glutamate <=> ADP + N-Acetyl-L-glutamate 5-phosphate (R02649, EC 2.7.2.8). Catalysed by acetylglutamate kinase: LT40_16790.
3. N-Acetyl-L-glutamate 5-phosphate => N-Acetyl-L-glutamate 5-semialdehyde. N-Acetyl-L-glutamate 5-semialdehyde + Orthophosphate + NADP+ <=> N-Acetyl-L-glutamate 5-phosphate + NADPH + H+ (R03443, EC 1.2.1.38). Catalysed by N-acetyl-gamma-glutamyl-phosphate reductase: LT40_18525.
4. N-Acetyl-L-glutamate 5-semialdehyde => N-Acetylornithine. N-Acetylornithine + 2-Oxoglutarate <=> N-Acetyl-L-glutamate 5-semialdehyde + L-Glutamate (R02283, EC 2.6.1.11). Catalysed by acetylornithine/N-succinyldiaminopimelate aminotransferase: LT40_14150.
5. N-Acetylornithine => L-Ornithine. N-Acetylornithine + H2O <=> Acetate + L-Ornithine (R00669, EC 3.5.1.16). Catalysed by acetylornithine deacetylase: LT40_03505, LT40_10640, LT40_17435. Alternatively: N-Acetylornithine + L-Glutamate <=> L-Ornithine + N-Acetyl-L-glutamate (R02282, EC 2.3.1.35). Catalysed by glutamate N-acetyltransferase / amino-acid N-acetyltransferase: argJ.

## Leucine biosynthesis, 2-oxoisovalerate => 2-oxoisocaproate (module M00432, complete in this genome)
1. 3-Methyl-2-oxobutanoic acid + Acetyl-CoA => alpha-Isopropylmalate. alpha-Isopropylmalate + CoA <=> Acetyl-CoA + 3-Methyl-2-oxobutanoic acid + H2O (R01213, EC 2.3.3.13). Catalysed by 2-isopropylmalate synthase: LT40_03620.
2. alpha-Isopropylmalate => (2R,3S)-3-Isopropylmalate. alpha-Isopropylmalate <=> 2-Isopropylmaleate + H2O (R03968, EC 4.2.1.33). Catalysed by 3-isopropylmalate/(R)-2-methylmalate dehydratase large subunit: LT40_05625; 3-isopropylmalate/(R)-2-methylmalate dehydratase small subunit: LT40_05630. Then: (2R,3S)-3-Isopropylmalate <=> 2-Isopropylmaleate + H2O (R04001, EC 4.2.1.33). Catalysed by 3-isopropylmalate/(R)-2-methylmalate dehydratase large subunit: LT40_05625; 3-isopropylmalate/(R)-2-methylmalate dehydratase small subunit: LT40_05630.
3. (2R,3S)-3-Isopropylmalate => 4-Methyl-2-oxopentanoate. (2R,3S)-3-Isopropylmalate + NAD+ <=> (2S)-2-Isopropyl-3-oxosuccinate + NADH + H+ (R04426, EC 1.1.1.85). Catalysed by 3-isopropylmalate dehydrogenase: LT40_05640. Then: 4-Methyl-2-oxopentanoate + CO2 <=> (2S)-2-Isopropyl-3-oxosuccinate (R01652). Non-enzymatic.

## Isoleucine biosynthesis, pyruvate => 2-oxobutanoate (module M00535, partly present)
1. Pyruvate => (R)-2-Methylmalate. Reaction R07399. No gene is listed for this step.
2. (R)-2-Methylmalate => 2-Methylmaleate. (R)-2-Methylmalate <=> 2-Methylmaleate + H2O (R03896, EC 4.2.1.35). Catalysed by 3-isopropylmalate/(R)-2-methylmalate dehydratase large subunit: LT40_05625; 3-isopropylmalate/(R)-2-methylmalate dehydratase small subunit: LT40_05630.
3. 2-Methylmaleate => D-erythro-3-Methylmalate. 2-Methylmaleate + H2O <=> D-erythro-3-Methylmalate (R03898, EC 4.2.1.35). Catalysed by 3-isopropylmalate/(R)-2-methylmalate dehydratase large subunit: LT40_05625; 3-isopropylmalate/(R)-2-methylmalate dehydratase small subunit: LT40_05630.
4. D-erythro-3-Methylmalate => 2-Oxobutanoate. 2-Oxobutanoate + CO2 + NADH + H+ <=> D-erythro-3-Methylmalate + NAD+ (R00994, EC 1.1.1.85). Catalysed by 3-isopropylmalate dehydrogenase: LT40_05640.

## Further reactions
* L-Aspartate => 4-Phospho-L-aspartate. ATP + L-Aspartate <=> ADP + 4-Phospho-L-aspartate (R00480, EC 2.7.2.4). Catalysed by aspartate kinase: LT40_01140.
* 4-Phospho-L-aspartate => L-Aspartate 4-semialdehyde. L-Aspartate 4-semialdehyde + Orthophosphate + NADP+ <=> 4-Phospho-L-aspartate + NADPH + H+ (R02291, EC 1.2.1.11). Catalysed by aspartate-semialdehyde dehydrogenase: LT40_05645.
* 2-Oxoglutarate <=> L-Glutamate. L-Alanine + 2-Oxoglutarate <=> Pyruvate + L-Glutamate (R00258, EC 2.6.1.2). Catalysed by alanine-synthesizing transaminase: LT40_05075.
* 2-Oxoglutarate => Succinyl-CoA. 2-Oxoglutarate + CoA + NAD+ <=> Succinyl-CoA + CO2 + NADH + H+ (R08549, EC 1.2.1.105). Catalysed by 2-oxoglutarate dehydrogenase E1 component: LT40_12825; dihydrolipoyl dehydrogenase: LT40_12815; 2-oxoglutarate dehydrogenase E2 component (dihydrolipoamide succinyltransferase): LT40_12820.
* 2-Oxoadipate => Glutaryl-CoA. 2-Oxoadipate + CoA + NAD+ <=> Glutaryl-CoA + CO2 + NADH + H+ (R01933, EC 1.2.1.-). Catalysed by dihydrolipoyl dehydrogenase: LT40_12815; 2-oxoglutarate dehydrogenase E2 component (dihydrolipoamide succinyltransferase): LT40_12820.
* 2-Oxoadipate <=> L-2-Aminoadipate. L-2-Aminoadipate + 2-Oxoglutarate <=> 2-Oxoadipate + L-Glutamate (R01939, EC 2.6.1.39). Catalysed by 2-aminoadipate transaminase: LT40_12565.
* Pyruvate => Acetyl-CoA. Pyruvate + CoA + NAD+ <=> Acetyl-CoA + CO2 + NADH + H+ (R00209, EC 1.2.1.104). Catalysed by pyruvate dehydrogenase E1 component: aceE (LT40_17950); dihydrolipoyl dehydrogenase: LT40_12815; pyruvate dehydrogenase E2 component (dihydrolipoyllysine-residue acetyltransferase): LT40_17945.
* 3-Methyl-2-oxobutanoic acid => 2-Methylpropanoyl-CoA. 3-Methyl-2-oxobutanoic acid + CoA + NAD+ <=> 2-Methylpropanoyl-CoA + CO2 + NADH + H+ (R01210, EC 1.2.1.25). Catalysed by 2-oxoisovalerate dehydrogenase E1 component subunit alpha: LT40_10935; 2-oxoisovalerate dehydrogenase E1 component subunit beta: LT40_10940; dihydrolipoyl dehydrogenase: LT40_12815; 2-oxoisovalerate dehydrogenase E2 component (dihydrolipoyl transacylase): LT40_10945.
* 2-Oxobutanoate <=> (S)-2-Aminobutanoate. (S)-2-Aminobutanoate + 2-Oxoglutarate <=> 2-Oxobutanoate + L-Glutamate (R10991, EC 2.6.1.42). Catalysed by branched-chain amino acid aminotransferase: LT40_09770.
* (S)-3-Methyl-2-oxopentanoic acid => (S)-2-Methylbutanoyl-CoA. (S)-3-Methyl-2-oxopentanoic acid + CoA + NAD+ <=> (S)-2-Methylbutanoyl-CoA + CO2 + NADH + H+ (R03171, EC 1.2.1.25). Catalysed by 2-oxoisovalerate dehydrogenase E1 component subunit alpha: LT40_10935; 2-oxoisovalerate dehydrogenase E1 component subunit beta: LT40_10940; dihydrolipoyl dehydrogenase: LT40_12815; 2-oxoisovalerate dehydrogenase E2 component (dihydrolipoyl transacylase): LT40_10945.
* alpha-Isopropylmalate => (2R,3S)-3-Isopropylmalate. (2R,3S)-3-Isopropylmalate <=> alpha-Isopropylmalate (R10170, EC 4.2.1.33). Catalysed by 3-isopropylmalate/(R)-2-methylmalate dehydratase large subunit: LT40_05625; 3-isopropylmalate/(R)-2-methylmalate dehydratase small subunit: LT40_05630.
* (2R,3S)-3-Isopropylmalate => 4-Methyl-2-oxopentanoate. (2R,3S)-3-Isopropylmalate + NAD+ <=> 4-Methyl-2-oxopentanoate + CO2 + NADH + H+ (R10052, EC 1.1.1.85). Catalysed by 3-isopropylmalate dehydrogenase: LT40_05640.
* 4-Methyl-2-oxopentanoate <=> L-Leucine. L-Leucine + 2-Oxoglutarate <=> 4-Methyl-2-oxopentanoate + L-Glutamate (R01090, EC 2.6.1.42). Catalysed by branched-chain amino acid aminotransferase: LT40_09770.
* 4-Methyl-2-oxopentanoate => 3-Methylbutanoyl-CoA. 4-Methyl-2-oxopentanoate + CoA + NAD+ <=> 3-Methylbutanoyl-CoA + CO2 + NADH + H+ (R01651, EC 1.2.1.25). Catalysed by 2-oxoisovalerate dehydrogenase E1 component subunit alpha: LT40_10935; 2-oxoisovalerate dehydrogenase E1 component subunit beta: LT40_10940; dihydrolipoyl dehydrogenase: LT40_12815; 2-oxoisovalerate dehydrogenase E2 component (dihydrolipoyl transacylase): LT40_10945.
* L-Alanine <=> Pyruvate. L-Alanine + Glyoxylate <=> Pyruvate + Glycine (R00369, EC 2.6.1.44, 2.6.1.-). Catalysed by alanine-glyoxylate transaminase / serine-glyoxylate transaminase / serine-pyruvate transaminase: LT40_10155; 2-aminoadipate transaminase: LT40_12565.
* 2-(2'-Methylthio)ethylmalic acid <=> 3-(2'-Methylthio)ethylmalic acid (R08620, EC 4.2.1.170). Catalysed by 3-isopropylmalate/(R)-2-methylmalate dehydratase large subunit: LT40_05625.
* Links 2-Oxo-5-methylthiopentanoic acid and Homomethionine. 2-Oxo-5-methylthiopentanoic acid + L-Amino acid <=> Homomethionine + 2-Oxo acid (R08622, EC 2.6.1.-). Catalysed by branched-chain amino acid aminotransferase: LT40_09770.
* 2-(3'-Methylthio)propylmalic acid <=> 3-(3'-Methylthio)propylmalic acid (R08624, EC 4.2.1.170). Catalysed by 3-isopropylmalate/(R)-2-methylmalate dehydratase large subunit: LT40_05625.
* Links 2-Oxo-6-methylthiohexanoic acid and Dihomomethionine. 2-Oxo-6-methylthiohexanoic acid + L-Amino acid <=> Dihomomethionine + 2-Oxo acid (R08626, EC 2.6.1.-). Catalysed by branched-chain amino acid aminotransferase: LT40_09770.
* 2-(4'-Methylthio)butylmalic acid <=> 3-(4'-Methylthio)butylmalic acid (R08628, EC 4.2.1.170). Catalysed by 3-isopropylmalate/(R)-2-methylmalate dehydratase large subunit: LT40_05625.
* 2-(5'-Methylthio)pentylmalic acid <=> 3-(5'-Methylthio)pentylmalic acid (R08634, EC 4.2.1.170). Catalysed by 3-isopropylmalate/(R)-2-methylmalate dehydratase large subunit: LT40_05625.
* 2-(6'-Methylthio)hexylmalic acid <=> 3-(6'-Methylthio)hexylmalic acid (R08641, EC 4.2.1.170). Catalysed by 3-isopropylmalate/(R)-2-methylmalate dehydratase large subunit: LT40_05625.
* 2-(7'-Methylthio)heptylmalic acid <=> 3-(7'-Methylthio)heptylmalic acid (R08645, EC 4.2.1.170). Catalysed by 3-isopropylmalate/(R)-2-methylmalate dehydratase large subunit: LT40_05625.

## Modules complete in this genome
* Valine/isoleucine biosynthesis, pyruvate => valine / 2-oxobutanoate => isoleucine (M00019)
* Ornithine biosynthesis, glutamate => ornithine (M00028)
* Citrate cycle, first carbon oxidation, oxaloacetate => 2-oxoglutarate (M00010)
* Citrate cycle, second carbon oxidation, 2-oxoglutarate => oxaloacetate (M00011)
* Leucine biosynthesis, 2-oxoisovalerate => 2-oxoisocaproate (M00432)
* Pyruvate oxidation, pyruvate => acetyl-CoA (M00307)
